One subsystem of KBase model GCF_000250635.1, a genome-scale metabolic model of Saprospira grandis str. Lewin: 10 reactions and 5 genes.
The model file names no subsystems; reactions are grouped by the subsystem or pathway that their identifiers have in BiGG, VMH, KEGG or MetaCyc, so a group may be only a fragment of its pathway.

- 2 NADPH + 2 H+ + HMG-CoA -> 2 NADP + CoA + Mevalonic acid in the cytosol. (R)-Mevalonate:NADP+ oxidoreductase (CoA acylating) (EC 1.1.1.34), no gene assigned.
- ATP + Mevalonic acid <-> ADP + H+ + 5-phosphomevalonate in the cytosol. ATP:(R)-mevalonate 5-phosphotransferase (EC 2.7.1.36), encoded by SGRA_RS12605.
- ATP + H+ + 5-phosphomevalonate -> ADP + 5-diphosphomevalonate in the cytosol. ATP:(R)-5-phosphomevalonate phosphotransferase (EC 2.7.4.2), no gene assigned.
- ATP + 5-diphosphomevalonate -> ADP + Phosphate + CO2 + Isopentenyldiphosphate in the cytosol. ATP:(R)-5-diphosphomevalonate carboxy-lyase (adding ATP; isopentenyl-diphosphate-forming) (EC 4.1.1.33), encoded by SGRA_RS05315.
- Isopentenyldiphosphate + Farnesyldiphosphate -> PPi + H+ + Geranylgeranyl diphosphate in the cytosol. trans,trans-Farnesyl-diphosphate:isopentenyl-diphosphate farnesyltranstransferase (EC 2.5.1.29), encoded by SGRA_RS09420.
- Isopentenyldiphosphate <-> DMAPP in the cytosol. Isopentenyl-diphosphate delta3-delta2-isomerase (EC 5.3.3.2), encoded by SGRA_RS15655.
- Isopentenyldiphosphate + DMAPP -> PPi + H+ + Geranyldiphosphate in the cytosol. Dimethylallyl-diphosphate:isopentenyl-diphosphate (EC 2.5.1.1), encoded by SGRA_RS09420.
- Isopentenyldiphosphate + Geranyldiphosphate -> PPi + H+ + Farnesyldiphosphate in the cytosol. Geranyl-diphosphate:isopentenyl-diphosphate geranyltrans-transferase (EC 2.5.1.10), encoded by SGRA_RS09420.
- 8 Isopentenyldiphosphate + Farnesyldiphosphate <-> 8 PPi + 8 H+ + Bactoprenyl diphosphate in the cytosol. Undecaprenyl diphosphate synthase (EC 2.5.1.31), encoded by SGRA_RS00865.
- 3 Isopentenyldiphosphate + Farnesyldiphosphate -> 3 PPi + 3 H+ + all-trans-Hexaprenyl diphosphate in the cytosol. (2E,6E)-farnesyl-diphosphate:isopentenyl-diphosphate farnesyltranstransferase (adding 3 isopentenyl units) (EC 2.5.1.83), no gene assigned.

Subsystem: Terpenoid backbone biosynthesis